Biotin metabolism in Legionella fallonii LLAP-10
Subsystem of KBase model GCF_000953135.1, a genome-scale metabolic model of Legionella fallonii LLAP-10. It holds 3 reactions and 3 genes.
The model file names no subsystems; reactions are grouped by the subsystem or pathway that their identifiers have in BiGG, VMH, KEGG or MetaCyc, so a group may be only a fragment of its pathway.

- L-Alanine + H+ + Pimeloyl-CoA -> CoA + CO2 + 8-Amino-7-oxononanoate in the cytosol. 6-Carboxyhexanoyl-CoA:L-alanine C-carboxyhexanoyltransferase (decarboxylating) (EC 2.3.1.47), encoded by LFA_RS06375.
- S-Adenosyl-L-methionine + 8-Amino-7-oxononanoate <-> 7-8-Diaminononanoate + S-Adenosyl-4-methylthio-2-oxobutanoate in the cytosol. S-Adenosyl-L-methionine:8-amino-7-oxononanoate aminotransferase (EC 2.6.1.62), encoded by LFA_RS06365.
- ATP + CO2 + 7-8-Diaminononanoate -> ADP + Phosphate + 3 H+ + Dethiobiotin in the cytosol. 7,8-Diaminononanoate:carbon-dioxide cyclo-ligase (EC 6.3.3.3), encoded by LFA_RS06385.

Genes: LFA_RS06365, LFA_RS06385, LFA_RS06375